blankName (saracardoso/Metabolic_Models): Transport reactions (part 2 of 21)
Organism: Homo sapiens
4034 reactions and 586 genes.

reaction | equation | compartment | EC | gene rule | PMID
MAR06080 | glutathionyl-leukotriene C4 [cytosol] + HCO3- [cytosol] + tauroursodeoxycholate [extracellular] <-> glutathionyl-leukotriene C4 [extracellular] + HCO3- [extracellular] + tauroursodeoxycholate [cytosol] | several | - | SLCO1A2 and SLCO1B3 | 11076394, 11076396, 14579113
MAR06133 | dehydroepiandrosterone sulfate [extracellular] + glutathionyl-leukotriene C4 [cytosol] + HCO3- [cytosol] <-> dehydroepiandrosterone sulfate [cytosol] + glutathionyl-leukotriene C4 [extracellular] + HCO3- [extracellular] | several | - | SLCO1B1 | 14579113, 11076396
MAR07951 | dehydroepiandrosterone sulfate [cytosol] -> dehydroepiandrosterone sulfate [endoplasmic reticulum] | several | - | - | - Closed in the default model.
Dhea Transport by ABCa11 | ATP [cytosol] + dehydroepiandrosterone sulfate [cytosol] + H2O [cytosol] -> ADP [cytosol] + dehydroepiandrosterone sulfate [extracellular] + H+ [cytosol] + Pi [cytosol] | several | - | ABCC11 | - Closed in the default model.
MAR06134 | dehydroepiandrosterone sulfate [extracellular] + HCO3- [cytosol] + S-glutathionyl-2-4-dinitrobenzene [cytosol] -> dehydroepiandrosterone sulfate [cytosol] + HCO3- [extracellular] + S-glutathionyl-2-4-dinitrobenzene [extracellular] | several | - | SLCO1B1 | 14579113, 11076396 Closed in the default model.
MAR06075 | glycolithocholate [extracellular] + HCO3- [cytosol] + S-glutathionyl-2-4-dinitrobenzene [cytosol] <-> glycolithocholate [cytosol] + HCO3- [extracellular] + S-glutathionyl-2-4-dinitrobenzene [extracellular] | several | - | SLCO1A2 and SLCO1B3 | 11076394, 11076396, 14579113
MAR06139 | glutathionyl-leukotriene C4 [cytosol] + HCO3- [cytosol] + LTD4 [extracellular] <-> glutathionyl-leukotriene C4 [extracellular] + HCO3- [extracellular] + LTD4 [cytosol] | several | - | SLCO1B1 | 14579113, 11076396
MAR06142 | 20-hydroxy-arachidonate [cytosol] + glutathionyl-leukotriene C4 [extracellular] + HCO3- [extracellular] -> 20-hydroxy-arachidonate [extracellular] + glutathionyl-leukotriene C4 [cytosol] + HCO3- [cytosol] | several | - | SLCO1B1 | 14579113, 11076396 Closed in the default model.
MAR01898 | glutathionyl-leukotriene C4 [cytosol] + HCO3- [cytosol] + noradrenaline [extracellular] -> glutathionyl-leukotriene C4 [extracellular] + HCO3- [extracellular] + noradrenaline [cytosol] | several | - | SLC7A9 or SLCO1A2 or SLCO1B3 | 14579113 Closed in the default model.
MAR06143 | 20-hydroxy-arachidonate [cytosol] + HCO3- [extracellular] + S-glutathionyl-2-4-dinitrobenzene [extracellular] -> 20-hydroxy-arachidonate [extracellular] + HCO3- [cytosol] + S-glutathionyl-2-4-dinitrobenzene [cytosol] | several | - | SLCO1B1 | 14579113, 11076396 Closed in the default model.
MAR01878 | HCO3- [cytosol] + taurocholate [extracellular] -> HCO3- [extracellular] + taurocholate [cytosol] | several | - | SLCO1A2 or SLCO4A1 or SLCO1B3 or SLCO1B1 | - Closed in the default model.
MAR06144 | 20-hydroxy-arachidonate [cytosol] + HCO3- [extracellular] + S-glutathionyl-ethacrynic acid [extracellular] -> 20-hydroxy-arachidonate [extracellular] + HCO3- [cytosol] + S-glutathionyl-ethacrynic acid [cytosol] | several | - | SLCO1B1 | 14579113, 11076396 Closed in the default model.
MAR01899 | HCO3- [cytosol] + noradrenaline [extracellular] + S-glutathionyl-2-4-dinitrobenzene [cytosol] -> HCO3- [extracellular] + noradrenaline [cytosol] + S-glutathionyl-2-4-dinitrobenzene [extracellular] | several | - | SLC7A9 or SLCO1A2 or SLCO1B3 | 14579113 Closed in the default model.
Transport of Phosphoenolpyruvate | HCO3- [extracellular] + PEP [cytosol] <-> HCO3- [cytosol] + PEP [extracellular] | several | 1.5.1.2 | - | -
MAR01900 | HCO3- [cytosol] + noradrenaline [extracellular] + S-glutathionyl-ethacrynic acid [cytosol] -> HCO3- [extracellular] + noradrenaline [cytosol] + S-glutathionyl-ethacrynic acid [extracellular] | several | - | SLC7A9 or SLCO1A2 or SLCO1B3 | 14579113 Closed in the default model.
Transport of Deoxycholate, Antiport with Bicarbonate | 3alpha,12alpha-dihydroxy-5beta-cholanate [cytosol] + HCO3- [extracellular] <-> HCO3- [cytosol] + 3alpha,12alpha-dihydroxy-5beta-cholanate [extracellular] | several | - | - | 9334206
MAR01901 | glutathionyl-leukotriene C4 [cytosol] + HCO3- [cytosol] + serotonin [extracellular] -> glutathionyl-leukotriene C4 [extracellular] + HCO3- [extracellular] + serotonin [cytosol] | several | - | SLC7A9 or SLCO1A2 or SLCO1B3 | 14579113 Closed in the default model.
Transport of Taurodeoxycholate, Antiport with Bicarbonate | HCO3- [extracellular] + taurodeoxycholate [cytosol] <-> HCO3- [cytosol] + taurodeoxycholate [extracellular] | several | - | - | 9334206
MAR01902 | HCO3- [cytosol] + serotonin [extracellular] + S-glutathionyl-2-4-dinitrobenzene [cytosol] -> HCO3- [extracellular] + serotonin [cytosol] + S-glutathionyl-2-4-dinitrobenzene [extracellular] | several | - | SLC7A9 or SLCO1A2 or SLCO1B3 | 14579113 Closed in the default model.
Transport of 5Beta-Cholestane-3Alpha, 7Alpha, 12Alpha, 24S, 25-Pentol, Atiport with Bicarbonate | HCO3- [extracellular] + 5beta-cholestane-3alpha,7alpha,12alpha,24s,25-pentol [cytosol] -> HCO3- [cytosol] + 5beta-cholestane-3alpha,7alpha,12alpha,24s,25-pentol [extracellular] | several | - | - | 9334206 Closed in the default model.
MAR01903 | HCO3- [cytosol] + serotonin [extracellular] + S-glutathionyl-ethacrynic acid [cytosol] -> HCO3- [extracellular] + serotonin [cytosol] + S-glutathionyl-ethacrynic acid [extracellular] | several | - | SLC7A9 or SLCO1A2 or SLCO1B3 | 14579113 Closed in the default model.
Malonate Transport, Antiport with Bicarbonate | HCO3- [extracellular] + malonate [cytosol] -> HCO3- [cytosol] + malonate [extracellular] | several | - | - | 3627105 Closed in the default model.
MAR01904 | acetylcholine [extracellular] + glutathionyl-leukotriene C4 [cytosol] + HCO3- [cytosol] -> acetylcholine [cytosol] + glutathionyl-leukotriene C4 [extracellular] + HCO3- [extracellular] | several | - | SLC7A9 or SLCO1A2 or SLCO1B3 | 14579113 Closed in the default model.
MAR06245 | acetylcholine [cytosol] -> acetylcholine [extracellular] | several | - | SLC22A2 or SLC22A3 or SLC22A1 | 12883891 Closed in the default model.
MAR01905 | acetylcholine [extracellular] + HCO3- [cytosol] + S-glutathionyl-2-4-dinitrobenzene [cytosol] -> acetylcholine [cytosol] + HCO3- [extracellular] + S-glutathionyl-2-4-dinitrobenzene [extracellular] | several | - | SLC7A9 or SLCO1A2 or SLCO1B3 | 14579113 Closed in the default model.
MAR07681 | 3 acetylcholine [cytosol] + 2 ATP [cytosol] + 2 H2O [cytosol] -> 3 acetylcholine [extracellular] + 2 ADP [cytosol] + 2 H+ [cytosol] + 2 Pi [cytosol] | several | - | SLC18A3 | - Closed in the default model.
MAR01906 | acetylcholine [extracellular] + HCO3- [cytosol] + S-glutathionyl-ethacrynic acid [cytosol] -> acetylcholine [cytosol] + HCO3- [extracellular] + S-glutathionyl-ethacrynic acid [extracellular] | several | - | SLC7A9 or SLCO1A2 or SLCO1B3 | 14579113 Closed in the default model.
MAR08363 | acetylcholine [cytosol] -> acetylcholine [nucleus] | several | - | - | - Closed in the default model.
Acetylcholine Secretion via Secretory Vesicle (ATP Driven) | acetylcholine [cytosol] + ATP [cytosol] + H2O [cytosol] -> acetylcholine [extracellular] + ADP [cytosol] + H+ [cytosol] + Pi [cytosol] | several | - | SLC18A3 | 12827358, 15383652 Closed in the default model.
MAR06216 | acetylcholine [extracellular] + GSH [cytosol] + HCO3- [cytosol] -> acetylcholine [cytosol] + GSH [extracellular] + HCO3- [extracellular] | several | - | SLCO1A2 and SLCO1B3 | 14579113 Closed in the default model.
Chenodeoxycholic acid 3-sulfate transport via bicarbonate countertransport | HCO3- [cytosol] + sulfochenodeoxycholate [extracellular] <-> HCO3- [extracellular] + sulfochenodeoxycholate [cytosol] | several | - | SLCO1B3 or SLCO1B1 | 19131563
Ursodeoxycholic acid 3-sulfate transport via bicarbonate countertransport | HCO3- [cytosol] + Ursodeoxycholic acid 3-sulfate [extracellular] <-> HCO3- [extracellular] + Ursodeoxycholic acid 3-sulfate [cytosol] | several | - | SLCO1B3 or SLCO1B1 | 19131563
Ursodeoxycholic acid transport via bicarbonate countertransport | HCO3- [cytosol] + ursodeoxycholate [extracellular] <-> HCO3- [extracellular] + ursodeoxycholate [cytosol] | several | - | SLCO1B3 or SLCO1B1 or SLC51A or SLC51B | 25210150, 26579438
Transport of Bile Acid, Ursodeoxycholate, Active Transport | ATP [cytosol] + H2O [cytosol] + ursodeoxycholate [cytosol] -> ADP [cytosol] + H+ [cytosol] + Pi [cytosol] + ursodeoxycholate [extracellular] | several | - | ABCC2 or ABCB11 or ABCC3 or ABCC4 | 19498215 Closed in the default model.
MAR06063 | GSH [cytosol] + HCO3- [cytosol] + ursodeoxycholate [extracellular] -> GSH [extracellular] + HCO3- [extracellular] + ursodeoxycholate [cytosol] | several | - | SLCO1A2 and SLCO1B3 | 11076394, 11076396, 14579113 Closed in the default model.
MAR06077 | glutathionyl-leukotriene C4 [cytosol] + HCO3- [cytosol] + ursodeoxycholate [extracellular] -> glutathionyl-leukotriene C4 [extracellular] + HCO3- [extracellular] + ursodeoxycholate [cytosol] | several | - | SLCO1A2 and SLCO1B3 | 11076394, 11076396, 14579113 Closed in the default model.
MAR06078 | HCO3- [cytosol] + S-glutathionyl-2-4-dinitrobenzene [cytosol] + ursodeoxycholate [extracellular] -> HCO3- [extracellular] + S-glutathionyl-2-4-dinitrobenzene [extracellular] + ursodeoxycholate [cytosol] | several | - | SLCO1A2 and SLCO1B3 | 11076394, 11076396, 14579113 Closed in the default model.
MAR06079 | HCO3- [cytosol] + S-glutathionyl-ethacrynic acid [cytosol] + ursodeoxycholate [extracellular] -> HCO3- [extracellular] + S-glutathionyl-ethacrynic acid [extracellular] + ursodeoxycholate [cytosol] | several | - | SLCO1A2 and SLCO1B3 | 11076394, 11076396, 14579113 Closed in the default model.
Ursodeoxycholic acid transport via sodium cotransport | 2 Na+ [extracellular] + ursodeoxycholate [extracellular] -> 2 Na+ [cytosol] + ursodeoxycholate [cytosol] | several | - | SLC10A1 or SLC10A2 | 25210150, 26579438 Closed in the default model.
Ursodeoxycholic acid 3-sulfate ABC bile acid transporter | ATP [cytosol] + H2O [cytosol] + Ursodeoxycholic acid 3-sulfate [cytosol] -> ADP [cytosol] + H+ [cytosol] + Pi [cytosol] + Ursodeoxycholic acid 3-sulfate [extracellular] | several | - | ABCC2 or ABCC3 or ABCG2 or ABCC4 | 19131563, 25210150 Closed in the default model.
Transport of Bile Acid, Sulfochenodeoxycholate, Active Transport | ATP [cytosol] + H2O [cytosol] + sulfochenodeoxycholate [cytosol] -> ADP [cytosol] + H+ [cytosol] + Pi [cytosol] + sulfochenodeoxycholate [extracellular] | several | - | ABCC2 or ABCC3 or ABCG2 or ABCC4 | 19498215 Closed in the default model.
MAR05439 | 2 Na+ [extracellular] + sulfochenodeoxycholate [extracellular] -> 2 Na+ [cytosol] + sulfochenodeoxycholate [cytosol] | several | - | SLC10A1 or SLC10A2 | 11076396, 11819755, 17404808, 6384004 Closed in the default model.
MAR06092 | glutathionyl-leukotriene C4 [cytosol] + HCO3- [cytosol] + sulfochenodeoxycholate [extracellular] -> glutathionyl-leukotriene C4 [extracellular] + HCO3- [extracellular] + sulfochenodeoxycholate [cytosol] | several | - | SLCO1A2 and SLCO1B3 | 11076394, 11076396, 14579113 Closed in the default model.
MAR06093 | HCO3- [cytosol] + S-glutathionyl-2-4-dinitrobenzene [cytosol] + sulfochenodeoxycholate [extracellular] -> HCO3- [extracellular] + S-glutathionyl-2-4-dinitrobenzene [extracellular] + sulfochenodeoxycholate [cytosol] | several | - | SLCO1A2 and SLCO1B3 | 11076394, 11076396, 14579113 Closed in the default model.
MAR06094 | HCO3- [cytosol] + S-glutathionyl-ethacrynic acid [cytosol] + sulfochenodeoxycholate [extracellular] -> HCO3- [extracellular] + S-glutathionyl-ethacrynic acid [extracellular] + sulfochenodeoxycholate [cytosol] | several | - | SLCO1A2 and SLCO1B3 | 11076394, 11076396, 14579113 Closed in the default model.
MAR01907 | dopamine [extracellular] + glutathionyl-leukotriene C4 [cytosol] + HCO3- [cytosol] -> dopamine [cytosol] + glutathionyl-leukotriene C4 [extracellular] + HCO3- [extracellular] | several | - | SLC7A9 or SLCO1A2 or SLCO1B3 | 14579113 Closed in the default model.
MAR06732 | dopamine [cytosol] -> dopamine [extracellular] | several | - | SLC22A2 or SLC22A3 or SLC29A4 or SLC22A1 | 12883891 Closed in the default model.
MAR01908 | dopamine [extracellular] + HCO3- [cytosol] + S-glutathionyl-2-4-dinitrobenzene [cytosol] -> dopamine [cytosol] + HCO3- [extracellular] + S-glutathionyl-2-4-dinitrobenzene [extracellular] | several | - | SLC7A9 or SLCO1A2 or SLCO1B3 | 14579113 Closed in the default model.
MAR07636 | 2 ATP [cytosol] + 3 dopamine [cytosol] + 2 H2O [cytosol] -> 2 ADP [cytosol] + 3 dopamine [extracellular] + 2 H+ [cytosol] + 2 Pi [cytosol] | several | - | SLC18A1 or SLC18A2 | - Closed in the default model.
MAR01909 | dopamine [extracellular] + HCO3- [cytosol] + S-glutathionyl-ethacrynic acid [cytosol] -> dopamine [cytosol] + HCO3- [extracellular] + S-glutathionyl-ethacrynic acid [extracellular] | several | - | SLC7A9 or SLCO1A2 or SLCO1B3 | 14579113 Closed in the default model.
Secretion of Dopamine via Secretory Vesicle (ATP Driven) | ATP [cytosol] + dopamine [cytosol] + H2O [cytosol] -> ADP [cytosol] + dopamine [extracellular] + H+ [cytosol] + Pi [cytosol] | several | 2.1.1.6 | SLC18A1 or SLC18A2 | 12827358, 15383652 Closed in the default model.
MAR06217 | dopamine [extracellular] + GSH [cytosol] + HCO3- [cytosol] -> dopamine [cytosol] + GSH [extracellular] + HCO3- [extracellular] | several | - | SLCO1A2 and SLCO1B3 | 14579113 Closed in the default model.
MAR06733 | dopamine [extracellular] + 2 Na+ [extracellular] -> dopamine [cytosol] + 2 Na+ [cytosol] | several | - | SLC6A2 or SLC6A3 | - Closed in the default model.
MAR09614 | dopamine [extracellular] + Na+ [extracellular] -> dopamine [cytosol] + Na+ [cytosol] | several | - | SLC6A3 | -
Dopa Transport by Ent4 | dopamine [extracellular] + H+ [extracellular] -> dopamine [cytosol] + H+ [cytosol] | several | - | SLC29A4 | - Closed in the default model.
MAR01914 | HCO3- [cytosol] + sulfate [extracellular] -> HCO3- [extracellular] + sulfate [cytosol] | several | - | SLC26A3 or SLC26A8 or SLC26A1 or SLC26A7 or SLC26A2 or SLC26A9 or SLC26A11 | 12759755 Closed in the default model.
MAR01913 | 2 ATP [cytosol] + 2 H2O [cytosol] + sulfate [cytosol] -> 2 ADP [cytosol] + 2 H+ [cytosol] + 2 Pi [cytosol] + sulfate [extracellular] | several | - | - | 15297262 Closed in the default model.
MAR04946 | 2 HCO3- [cytosol] + sulfate [extracellular] -> 2 HCO3- [extracellular] + sulfate [cytosol] | several | - | SLC26A3 or SLC26A8 or SLC26A1 or SLC26A7 or SLC26A2 or SLC26A9 or SLC26A11 | 12759755 Closed in the default model.
MAR06530 | chloride [extracellular] + 2 sulfate [cytosol] -> chloride [cytosol] + 2 sulfate [extracellular] | several | - | SLC26A6 | -
MAR07699 | 2 Na+ [extracellular] + sulfate [extracellular] -> 2 Na+ [cytosol] + sulfate [cytosol] | several | - | SLC13A1 or SLC13A4 | - Closed in the default model.
MAR07770 | sulfate [cytosol] <-> sulfate [lysosome] | several | - | - | -
Active Transport | ATP [cytosol] + H2O [cytosol] + sulfate [cytosol] -> ADP [cytosol] + H+ [cytosol] + Pi [cytosol] + sulfate [extracellular] | several | 4.1.3.6 | - | 15297262 Closed in the default model.
MAR07700 | 3 Na+ [extracellular] + sulfate [extracellular] -> 3 Na+ [cytosol] + sulfate [cytosol] | several | - | SLC13A1 | - Closed in the default model.
Transport of 5-Hydroxyindoleacetate | sulfate [cytosol] + 5-hydroxyindoleacetate [extracellular] <-> 5-hydroxyindoleacetate [cytosol] + sulfate [extracellular] | several | - | SLC4A1 | -
MAR08736 | oxalate [cytosol] + 2 sulfate [extracellular] -> oxalate [extracellular] + 2 sulfate [cytosol] | several | - | SLC26A6 | -
Transport of Quinolinic Acid | sulfate [cytosol] + quinolinate [extracellular] <-> quinolinate [cytosol] + sulfate [extracellular] | several | - | SLC22A6 | -
MAR09590 | 2 H+ [extracellular] + sulfate [extracellular] -> 2 H+ [cytosol] + sulfate [cytosol] | several | - | SLC26A1 or SLC26A2 | - Closed in the default model.
Folate Transport by Oats | folate [extracellular] + sulfate [cytosol] -> folate [cytosol] + sulfate [extracellular] | several | - | SLC22A7 or SLC22A8 or SLC22A11 | - Closed in the default model.
Transport of Methylmalonate, Antiport with Sulphate | methylmalonate [cytosol] + sulfate [extracellular] -> sulfate [cytosol] + methylmalonate [extracellular] | several | - | - | 18213522 Closed in the default model.
Transport of Methylmalonate, Antiport with Thio-Sulphate | methylmalonate [cytosol] + thiosulfate [extracellular] <-> thiosulfate [cytosol] + methylmalonate [extracellular] | several | - | - | 18213522
Transport of Methylmalonate, Antiport with Phsophate | methylmalonate [cytosol] + Pi [extracellular] <-> Pi [cytosol] + methylmalonate [extracellular] | several | - | - | 18213522
MAR04433 | glutathionyl-leukotriene C4 [cytosol] + HCO3- [cytosol] + histamine [extracellular] -> glutathionyl-leukotriene C4 [extracellular] + HCO3- [extracellular] + histamine [cytosol] | several | - | SLCO1A2 and SLCO1B3 | 14579113 Closed in the default model.
MAR04999 | histamine [cytosol] -> histamine [extracellular] | several | - | SLC22A2 or SLC22A3 or SLC22A1 | 12883891 Closed in the default model.
MAR04434 | HCO3- [cytosol] + histamine [extracellular] + S-glutathionyl-2-4-dinitrobenzene [cytosol] -> HCO3- [extracellular] + histamine [cytosol] + S-glutathionyl-2-4-dinitrobenzene [extracellular] | several | - | SLCO1A2 and SLCO1B3 | 14579113 Closed in the default model.
MAR07633 | 2 ATP [cytosol] + 2 H2O [cytosol] + 3 histamine [cytosol] -> 2 ADP [cytosol] + 2 H+ [cytosol] + 3 histamine [extracellular] + 2 Pi [cytosol] | several | - | SLC18A1 or SLC18A2 | -
MAR04435 | HCO3- [cytosol] + histamine [extracellular] + S-glutathionyl-ethacrynic acid [cytosol] -> HCO3- [extracellular] + histamine [cytosol] + S-glutathionyl-ethacrynic acid [extracellular] | several | - | SLCO1A2 and SLCO1B3 | 14579113 Closed in the default model.
Histamine Secretion via Secretory Vesicle (ATP Driven) | ATP [cytosol] + H2O [cytosol] + histamine [cytosol] -> ADP [cytosol] + H+ [cytosol] + histamine [extracellular] + Pi [cytosol] | several | 2.7.1.1 | SLC18A1 or SLC18A2 | 12827358, 15383652 Closed in the default model.
MAR04436 | GSH [cytosol] + HCO3- [cytosol] + histamine [extracellular] -> GSH [extracellular] + HCO3- [extracellular] + histamine [cytosol] | several | - | SLCO1A2 and SLCO1B3 | 14579113 Closed in the default model.
S-Adenosyl-L-Methionine:Histamine N-Tele-Methyltransferase, Extracellular | histamine + SAM -> H+ + SAH + N-methylhistamine | extracellular | - | HNMT | 12358773
MAR05432 | HCO3- [cytosol] + Na+ [cytosol] -> HCO3- [extracellular] + Na+ [extracellular] | several | - | SLC4A7 | -
MAR05448 | HCO3- [cytosol] + 2 Na+ [cytosol] -> HCO3- [extracellular] + 2 Na+ [extracellular] | several | - | SLC4A4 or SLC4A5 | 14722772 Closed in the default model.
MAR06061 | GSH [cytosol] + HCO3- [cytosol] + taurolithocholate [extracellular] -> GSH [extracellular] + HCO3- [extracellular] + taurolithocholate [cytosol] | several | - | SLCO1A2 and SLCO1B3 | 11076394, 11076396, 14579113 Closed in the default model.
Transprot of Taurolithocholate, Peroxisomal | taurolithocholate [cytosol] <-> taurolithocholate [peroxisome] | several | - | - | -
MAR06062 | glycolithocholate [extracellular] + GSH [cytosol] + HCO3- [cytosol] -> glycolithocholate [cytosol] + GSH [extracellular] + HCO3- [extracellular] | several | - | SLCO1A2 and SLCO1B3 | 11076394, 11076396, 14579113 Closed in the default model.
MAR06064 | GSH [cytosol] + HCO3- [cytosol] + tauroursodeoxycholate [extracellular] -> GSH [extracellular] + HCO3- [extracellular] + tauroursodeoxycholate [cytosol] | several | - | SLCO1A2 and SLCO1B3 | 11076394, 11076396, 14579113 Closed in the default model.
MAR06067 | GSH [cytosol] + HCO3- [cytosol] + sulfotaurolithocholate [extracellular] -> GSH [extracellular] + HCO3- [extracellular] + sulfotaurolithocholate [cytosol] | several | - | SLCO1A2 and SLCO1B3 | 11076394, 11076396, 14579113 Closed in the default model.
MAR06392 | ATP [cytosol] + H2O [cytosol] + sulfotaurolithocholate [cytosol] -> ADP [cytosol] + H+ [cytosol] + Pi [cytosol] + sulfotaurolithocholate [extracellular] | several | - | ABCC1 | 17404808
MAR06089 | glutathionyl-leukotriene C4 [cytosol] + HCO3- [cytosol] + sulfotaurolithocholate [extracellular] -> glutathionyl-leukotriene C4 [extracellular] + HCO3- [extracellular] + sulfotaurolithocholate [cytosol] | several | - | SLCO1A2 and SLCO1B3 | 11076394, 11076396, 14579113 Closed in the default model.
MAR06090 | HCO3- [cytosol] + S-glutathionyl-2-4-dinitrobenzene [cytosol] + sulfotaurolithocholate [extracellular] -> HCO3- [extracellular] + S-glutathionyl-2-4-dinitrobenzene [extracellular] + sulfotaurolithocholate [cytosol] | several | - | SLCO1A2 and SLCO1B3 | 11076394, 11076396, 14579113 Closed in the default model.
MAR06091 | HCO3- [cytosol] + S-glutathionyl-ethacrynic acid [cytosol] + sulfotaurolithocholate [extracellular] -> HCO3- [extracellular] + S-glutathionyl-ethacrynic acid [extracellular] + sulfotaurolithocholate [cytosol] | several | - | SLCO1A2 and SLCO1B3 | 11076394, 11076396, 14579113 Closed in the default model.
MAR09621 | Na+ [extracellular] + sulfotaurolithocholate [extracellular] -> Na+ [cytosol] + sulfotaurolithocholate [cytosol] | several | - | SLC10A6 | -
MAR06069 | HCO3- [cytosol] + lithocholate [extracellular] + S-glutathionyl-2-4-dinitrobenzene [cytosol] -> HCO3- [extracellular] + lithocholate [cytosol] + S-glutathionyl-2-4-dinitrobenzene [extracellular] | several | - | SLCO1A2 and SLCO1B3 | 11076394, 11076396, 14579113 Closed in the default model.
Transport of Lithocholate, Active Transport | ATP [cytosol] + H2O [cytosol] + lithocholate [cytosol] -> ADP [cytosol] + H+ [cytosol] + lithocholate [extracellular] + Pi [cytosol] | several | 6.3.2.11 | ABCB11 or ABCC3 or ABCC11 | 19498215 Closed in the default model.
MAR06070 | HCO3- [cytosol] + lithocholate [extracellular] + S-glutathionyl-ethacrynic acid [cytosol] -> HCO3- [extracellular] + lithocholate [cytosol] + S-glutathionyl-ethacrynic acid [extracellular] | several | - | SLCO1A2 and SLCO1B3 | 11076394, 11076396, 14579113 Closed in the default model.
Transport of Lithocholate, Sodium Symport | lithocholate [cytosol] + Na+ [cytosol] -> lithocholate [extracellular] + Na+ [extracellular] | several | - | SLC10A1 | 19498215 Closed in the default model.
Transport of Lithocholate, Intracellular | lithocholate [peroxisome] <-> lithocholate [cytosol] | several | - | - | -
MAR06072 | HCO3- [cytosol] + S-glutathionyl-2-4-dinitrobenzene [cytosol] + taurolithocholate [extracellular] -> HCO3- [extracellular] + S-glutathionyl-2-4-dinitrobenzene [extracellular] + taurolithocholate [cytosol] | several | - | SLCO1A2 and SLCO1B3 | 11076394, 11076396, 14579113 Closed in the default model.
MAR06073 | HCO3- [cytosol] + S-glutathionyl-ethacrynic acid [cytosol] + taurolithocholate [extracellular] -> HCO3- [extracellular] + S-glutathionyl-ethacrynic acid [extracellular] + taurolithocholate [cytosol] | several | - | SLCO1A2 and SLCO1B3 | 11076394, 11076396, 14579113 Closed in the default model.
MAR06076 | glycolithocholate [extracellular] + HCO3- [cytosol] + S-glutathionyl-ethacrynic acid [cytosol] -> glycolithocholate [cytosol] + HCO3- [extracellular] + S-glutathionyl-ethacrynic acid [extracellular] | several | - | SLCO1A2 and SLCO1B3 | 11076394, 11076396, 14579113 Closed in the default model.
MAR06081 | HCO3- [cytosol] + S-glutathionyl-2-4-dinitrobenzene [cytosol] + tauroursodeoxycholate [extracellular] -> HCO3- [extracellular] + S-glutathionyl-2-4-dinitrobenzene [extracellular] + tauroursodeoxycholate [cytosol] | several | - | SLCO1A2 and SLCO1B3 | 11076394, 11076396, 14579113 Closed in the default model.
MAR06082 | HCO3- [cytosol] + S-glutathionyl-ethacrynic acid [cytosol] + tauroursodeoxycholate [extracellular] -> HCO3- [extracellular] + S-glutathionyl-ethacrynic acid [extracellular] + tauroursodeoxycholate [cytosol] | several | - | SLCO1A2 and SLCO1B3 | 11076394, 11076396, 14579113 Closed in the default model.
MAR06083 | glutathionyl-leukotriene C4 [cytosol] + glycoursodeoxycholate [extracellular] + HCO3- [cytosol] -> glutathionyl-leukotriene C4 [extracellular] + glycoursodeoxycholate [cytosol] + HCO3- [extracellular] | several | - | SLCO1A2 and SLCO1B3 | 11076394, 11076396, 14579113 Closed in the default model.
MAR06084 | glycoursodeoxycholate [extracellular] + HCO3- [cytosol] + S-glutathionyl-2-4-dinitrobenzene [cytosol] -> glycoursodeoxycholate [cytosol] + HCO3- [extracellular] + S-glutathionyl-2-4-dinitrobenzene [extracellular] | several | - | SLCO1A2 and SLCO1B3 | 11076394, 11076396, 14579113 Closed in the default model.
MAR06085 | glycoursodeoxycholate [extracellular] + HCO3- [cytosol] + S-glutathionyl-ethacrynic acid [cytosol] -> glycoursodeoxycholate [cytosol] + HCO3- [extracellular] + S-glutathionyl-ethacrynic acid [extracellular] | several | - | SLCO1A2 and SLCO1B3 | 11076394, 11076396, 14579113 Closed in the default model.
MAR06086 | glutathionyl-leukotriene C4 [cytosol] + HCO3- [cytosol] + sulfoglycolithocholate [extracellular] -> glutathionyl-leukotriene C4 [extracellular] + HCO3- [extracellular] + sulfoglycolithocholate [cytosol] | several | - | SLCO1A2 and SLCO1B3 | 11076394, 11076396, 14579113 Closed in the default model.
MAR06087 | HCO3- [cytosol] + S-glutathionyl-2-4-dinitrobenzene [cytosol] + sulfoglycolithocholate [extracellular] -> HCO3- [extracellular] + S-glutathionyl-2-4-dinitrobenzene [extracellular] + sulfoglycolithocholate [cytosol] | several | - | SLCO1A2 and SLCO1B3 | 11076394, 11076396, 14579113 Closed in the default model.
MAR06088 | HCO3- [cytosol] + S-glutathionyl-ethacrynic acid [cytosol] + sulfoglycolithocholate [extracellular] -> HCO3- [extracellular] + S-glutathionyl-ethacrynic acid [extracellular] + sulfoglycolithocholate [cytosol] | several | - | SLCO1A2 and SLCO1B3 | 11076394, 11076396, 14579113 Closed in the default model.
MAR06096 | HCO3- [cytosol] + thyroxine [extracellular] -> HCO3- [extracellular] + thyroxine [cytosol] | several | - | SLCO1A2 or SLCO4A1 or SLCO1B1 or SLCO1C1 | - Closed in the default model.
MAR06055 | thyroxine [cytosol] <-> thyroxine [extracellular] | several | - | SLCO4A1 or SLCO1B1 or SLCO1C1 or SLC16A2 or SLCO3A1 | 12883891, 12856180, 11023036, 1554704, 18021224, 4553030, 793184, 8725559, 8781017, 12739169
MAR06097 | GSH [cytosol] + HCO3- [cytosol] + thyroxine [extracellular] -> GSH [extracellular] + HCO3- [extracellular] + thyroxine [cytosol] | several | - | SLCO1A2 and SLCO1B3 | 11076394, 11076396, 14579113 Closed in the default model.
MAR06111 | glutathionyl-leukotriene C4 [cytosol] + HCO3- [cytosol] + thyroxine [extracellular] -> glutathionyl-leukotriene C4 [extracellular] + HCO3- [extracellular] + thyroxine [cytosol] | several | - | SLCO1A2 and SLCO1B3 | 14579113, 11076396 Closed in the default model.
MAR06112 | HCO3- [cytosol] + S-glutathionyl-2-4-dinitrobenzene [cytosol] + thyroxine [extracellular] -> HCO3- [extracellular] + S-glutathionyl-2-4-dinitrobenzene [extracellular] + thyroxine [cytosol] | several | - | SLCO1A2 and SLCO1B3 | 14579113, 11076396 Closed in the default model.
MAR06113 | HCO3- [cytosol] + S-glutathionyl-ethacrynic acid [cytosol] + thyroxine [extracellular] -> HCO3- [extracellular] + S-glutathionyl-ethacrynic acid [extracellular] + thyroxine [cytosol] | several | - | SLCO1A2 and SLCO1B3 | 14579113, 11076396 Closed in the default model.
MAR06098 | HCO3- [cytosol] + triiodothyronine [extracellular] -> HCO3- [extracellular] + triiodothyronine [cytosol] | several | - | SLCO1A2 or SLCO4A1 or SLCO1B3 or SLCO1B1 or SLCO1C1 | - Closed in the default model.
MAR06056 | triiodothyronine [cytosol] <-> triiodothyronine [extracellular] | several | - | SLC16A2 | 12883891, 12856180, 11023036, 1554704, 18021224, 4553030, 793184, 8725559, 8781017, 12739169
MAR06099 | GSH [cytosol] + HCO3- [cytosol] + triiodothyronine [extracellular] -> GSH [extracellular] + HCO3- [extracellular] + triiodothyronine [cytosol] | several | - | SLCO1A2 and SLCO1B3 | 11076394, 11076396, 14579113 Closed in the default model.
MAR06797 | triiodothyronine [cytosol] <-> triiodothyronine [endoplasmic reticulum] | several | - | - | -
MAR06114 | glutathionyl-leukotriene C4 [cytosol] + HCO3- [cytosol] + triiodothyronine [extracellular] -> glutathionyl-leukotriene C4 [extracellular] + HCO3- [extracellular] + triiodothyronine [cytosol] | several | - | SLCO1A2 and SLCO1B3 | 14579113, 11076396 Closed in the default model.
MAR06115 | HCO3- [cytosol] + S-glutathionyl-2-4-dinitrobenzene [cytosol] + triiodothyronine [extracellular] -> HCO3- [extracellular] + S-glutathionyl-2-4-dinitrobenzene [extracellular] + triiodothyronine [cytosol] | several | - | SLCO1A2 and SLCO1B3 | 14579113, 11076396 Closed in the default model.
MAR06116 | HCO3- [cytosol] + S-glutathionyl-ethacrynic acid [cytosol] + triiodothyronine [extracellular] -> HCO3- [extracellular] + S-glutathionyl-ethacrynic acid [extracellular] + triiodothyronine [cytosol] | several | - | SLCO1A2 and SLCO1B3 | 14579113, 11076396 Closed in the default model.
MAR06100 | GSH [cytosol] + HCO3- [cytosol] + reverse triiodthyronine [extracellular] -> GSH [extracellular] + HCO3- [extracellular] + reverse triiodthyronine [cytosol] | several | - | SLCO1A2 and SLCO1B3 | 11076394, 11076396, 14579113 Closed in the default model.
MAR06257 | reverse triiodthyronine [cytosol] -> reverse triiodthyronine [extracellular] | several | - | SLCO4A1 or SLCO1B1 or SLCO1C1 | 12883891, 12856180, 11023036, 1554704, 18021224, 4553030, 793184, 8725559, 8781017, 12739169 Closed in the default model.
MAR06117 | glutathionyl-leukotriene C4 [cytosol] + HCO3- [cytosol] + reverse triiodthyronine [extracellular] -> glutathionyl-leukotriene C4 [extracellular] + HCO3- [extracellular] + reverse triiodthyronine [cytosol] | several | - | SLCO1A2 and SLCO1B3 | 14579113, 11076396 Closed in the default model.
MAR06118 | HCO3- [cytosol] + reverse triiodthyronine [extracellular] + S-glutathionyl-2-4-dinitrobenzene [cytosol] -> HCO3- [extracellular] + reverse triiodthyronine [cytosol] + S-glutathionyl-2-4-dinitrobenzene [extracellular] | several | - | SLCO1A2 and SLCO1B3 | 14579113, 11076396 Closed in the default model.
MAR06119 | HCO3- [cytosol] + reverse triiodthyronine [extracellular] + S-glutathionyl-ethacrynic acid [cytosol] -> HCO3- [extracellular] + reverse triiodthyronine [cytosol] + S-glutathionyl-ethacrynic acid [extracellular] | several | - | SLCO1A2 and SLCO1B3 | 14579113, 11076396 Closed in the default model.
MAR06101 | HCO3- [cytosol] + prostaglandin E2 [extracellular] -> HCO3- [extracellular] + prostaglandin E2 [cytosol] | several | - | SLCO1A2 or SLCO4A1 or SLCO2A1 or SLCO3A1 | - Closed in the default model.
MAR08935 | ATP [cytosol] + H2O [cytosol] + prostaglandin E2 [cytosol] -> ADP [cytosol] + H+ [cytosol] + Pi [cytosol] + prostaglandin E2 [extracellular] | several | - | ABCC4 | - Closed in the default model.
MAR06102 | GSH [cytosol] + HCO3- [cytosol] + prostaglandin E2 [extracellular] -> GSH [extracellular] + HCO3- [extracellular] + prostaglandin E2 [cytosol] | several | - | SLCO1A2 and SLCO1B3 | 11076394, 11076396, 14579113 Closed in the default model.
Transport of Prostaglandin E2, Endoplasmatic Reticulum | prostaglandin E2 [endoplasmic reticulum] <-> prostaglandin E2 [cytosol] | several | 6.2.1.2 | - | -
MAR06120 | glutathionyl-leukotriene C4 [cytosol] + HCO3- [cytosol] + prostaglandin E2 [extracellular] -> glutathionyl-leukotriene C4 [extracellular] + HCO3- [extracellular] + prostaglandin E2 [cytosol] | several | - | SLCO1A2 and SLCO1B3 | 14579113, 11076396 Closed in the default model.
MAR06121 | HCO3- [cytosol] + prostaglandin E2 [extracellular] + S-glutathionyl-2-4-dinitrobenzene [cytosol] -> HCO3- [extracellular] + prostaglandin E2 [cytosol] + S-glutathionyl-2-4-dinitrobenzene [extracellular] | several | - | SLCO1A2 and SLCO1B3 | 14579113, 11076396 Closed in the default model.
MAR06122 | HCO3- [cytosol] + prostaglandin E2 [extracellular] + S-glutathionyl-ethacrynic acid [cytosol] -> HCO3- [extracellular] + prostaglandin E2 [cytosol] + S-glutathionyl-ethacrynic acid [extracellular] | several | - | SLCO1A2 and SLCO1B3 | 14579113, 11076396 Closed in the default model.
MAR06246 | prostaglandin E2 [extracellular] -> prostaglandin E2 [cytosol] | several | - | SLC22A2 or SLC22A3 or SLCO2A1 or SLC22A1 or SLCO3A1 | 12883891, 12856180, 11023036, 1554704, 18021224, 4553030, 793184, 8725559, 8781017, 12739169
MAR06103 | GSH [cytosol] + HCO3- [cytosol] + leukotriene C4 [extracellular] -> GSH [extracellular] + HCO3- [extracellular] + leukotriene C4 [cytosol] | several | - | SLCO1B1 | 11076394, 11076396, 14579113 Closed in the default model.
MAR01082 | leukotriene C4 [cytosol] -> leukotriene C4 [extracellular] | several | - | ABCC1 | 2753893, 10064732
MAR06126 | glutathionyl-leukotriene C4 [cytosol] + HCO3- [cytosol] + leukotriene C4 [extracellular] -> glutathionyl-leukotriene C4 [extracellular] + HCO3- [extracellular] + leukotriene C4 [cytosol] | several | - | SLCO1B1 | 14579113, 11076396 Closed in the default model.
MAR06127 | HCO3- [cytosol] + leukotriene C4 [extracellular] + S-glutathionyl-2-4-dinitrobenzene [cytosol] -> HCO3- [extracellular] + leukotriene C4 [cytosol] + S-glutathionyl-2-4-dinitrobenzene [extracellular] | several | - | SLCO1B1 | 14579113, 11076396 Closed in the default model.
MAR06128 | HCO3- [cytosol] + leukotriene C4 [extracellular] + S-glutathionyl-ethacrynic acid [cytosol] -> HCO3- [extracellular] + leukotriene C4 [cytosol] + S-glutathionyl-ethacrynic acid [extracellular] | several | - | SLCO1B1 | 14579113, 11076396 Closed in the default model.
MAR08551 | HCO3- [cytosol] + leukotriene C4 [extracellular] -> HCO3- [extracellular] + leukotriene C4 [cytosol] | several | - | SLCO1B3 or SLCO1B1 | - Closed in the default model.
Leukotriene Transport by ABCa8 | ATP [cytosol] + H2O [cytosol] + leukotriene C4 [extracellular] -> ADP [cytosol] + H+ [cytosol] + leukotriene C4 [cytosol] + Pi [cytosol] | several | - | ABCA8 | - Closed in the default model.
MAR06104 | bilirubin-bisglucuronoside [extracellular] + GSH [cytosol] + HCO3- [cytosol] -> bilirubin-bisglucuronoside [cytosol] + GSH [extracellular] + HCO3- [extracellular] | several | - | SLCO1B1 | 11076394, 11076396, 14579113 Closed in the default model.
MAR06250 | bilirubin-bisglucuronoside [cytosol] -> bilirubin-bisglucuronoside [extracellular] | several | - | SLC22A10 | 12883891, 12856180, 11023036, 1554704, 18021224, 4553030, 793184, 8725559, 8781017, 12739169 Closed in the default model.
MAR06136 | bilirubin-bisglucuronoside [extracellular] + glutathionyl-leukotriene C4 [cytosol] + HCO3- [cytosol] -> bilirubin-bisglucuronoside [cytosol] + glutathionyl-leukotriene C4 [extracellular] + HCO3- [extracellular] | several | - | SLCO1B1 | 14579113, 11076396 Closed in the default model.
Glucuronidated Compound Transport | bilirubin-bisglucuronoside [cytosol] <-> bilirubin-bisglucuronoside [endoplasmic reticulum] | several | - | - | -
MAR01895 | ATP [endoplasmic reticulum] + bilirubin-bisglucuronoside [endoplasmic reticulum] + H2O [endoplasmic reticulum] -> ADP [endoplasmic reticulum] + bilirubin-bisglucuronoside [extracellular] + H+ [endoplasmic reticulum] + Pi [endoplasmic reticulum] | several | - | ABCC2 or ABCC1 or ABCC3 | 16983557, 16847695 Closed in the default model.
MAR06137 | bilirubin-bisglucuronoside [extracellular] + HCO3- [cytosol] + S-glutathionyl-2-4-dinitrobenzene [cytosol] -> bilirubin-bisglucuronoside [cytosol] + HCO3- [extracellular] + S-glutathionyl-2-4-dinitrobenzene [extracellular] | several | - | SLCO1B1 | 14579113, 11076396 Closed in the default model.
MAR06138 | bilirubin-bisglucuronoside [extracellular] + HCO3- [cytosol] + S-glutathionyl-ethacrynic acid [cytosol] -> bilirubin-bisglucuronoside [cytosol] + HCO3- [extracellular] + S-glutathionyl-ethacrynic acid [extracellular] | several | - | SLCO1B1 | 14579113, 11076396 Closed in the default model.
MAR08631 | bilirubin-bisglucuronoside [extracellular] + HCO3- [cytosol] -> bilirubin-bisglucuronoside [cytosol] + HCO3- [extracellular] | several | - | SLCO1B1 | -
MAR06243 | serotonin [cytosol] <-> serotonin [extracellular] | several | - | SLC22A2 or SLC22A3 or SLC29A4 or SLC22A1 | 12883891
MAR06215 | GSH [cytosol] + HCO3- [cytosol] + serotonin [extracellular] -> GSH [extracellular] + HCO3- [extracellular] + serotonin [cytosol] | several | - | SLCO1A2 and SLCO1B3 | 14579113 Closed in the default model.
MAR06244 | 2 K+ [cytosol] + 2 Na+ [extracellular] + serotonin [extracellular] -> 2 K+ [extracellular] + 2 Na+ [cytosol] + serotonin [cytosol] | several | - | SLC6A4 | - Closed in the default model.
MAR09612 | Na+ [extracellular] + serotonin [extracellular] -> Na+ [cytosol] + serotonin [cytosol] | several | - | - | - Closed in the default model.
Serotonin Transport by Ent4 | H+ [extracellular] + serotonin [extracellular] -> H+ [cytosol] + serotonin [cytosol] | several | - | SLC29A4 | - Closed in the default model.
MAR06241 | noradrenaline [cytosol] <-> noradrenaline [extracellular] | several | - | SLC22A2 or SLC22A3 or SLC29A4 or SLC22A1 | 12883891